One subsystem of pcSecKmarx_NG (edkerk/pcSecYeastSpecies), a genome-scale metabolic model of an organism or community that the file does not name: 21501 reactions and 269 genes (part 57 of 104).
The model file names no subsystems; reactions are grouped by the subsystem or pathway that their identifiers have in BiGG, VMH, KEGG or MetaCyc, so a group may be only a fragment of its pathway.

reaction | equation | compartment | EC | gene rule | PMID
r_1474_20_fwd_complex_formation | KLMA_40096_folding [cell envelope] -> r 1474 20 fwd complex [cytoplasm] | several | - | - | -
r_1474_20_rvs_complex_formation | KLMA_40096_folding [cell envelope] -> r 1474 20 rvs complex [cytoplasm] | several | - | - | -
r_1475_19_fwd_complex_formation | KLMA_40096_folding [cell envelope] -> r 1475 19 fwd complex [cytoplasm] | several | - | - | -
r_1475_19_rvs_complex_formation | KLMA_40096_folding [cell envelope] -> r 1475 19 rvs complex [cytoplasm] | several | - | - | -
r_1478_23_fwd_complex_formation | KLMA_40096_folding [cell envelope] -> r 1478 23 fwd complex [cytoplasm] | several | - | - | -
r_1478_23_rvs_complex_formation | KLMA_40096_folding [cell envelope] -> r 1478 23 rvs complex [cytoplasm] | several | - | - | -
r_1479_17_fwd_complex_formation | KLMA_40096_folding [cell envelope] -> r 1479 17 fwd complex [cytoplasm] | several | - | - | -
r_1479_17_rvs_complex_formation | KLMA_40096_folding [cell envelope] -> r 1479 17 rvs complex [cytoplasm] | several | - | - | -
r_1487_2_fwd_complex_formation | KLMA_40096_folding [cell envelope] -> r 1487 2 fwd complex [cytoplasm] | several | - | - | -
r_1487_2_rvs_complex_formation | KLMA_40096_folding [cell envelope] -> r 1487 2 rvs complex [cytoplasm] | several | - | - | -
KLMA_40103_Post_translation_PSTA_sec_BIP_NEFS_complex | 22 ATP [cytoplasm] + 22 H2O [cytoplasm] + KLMA 40103 translocate 3 [cytoplasm] -> 22 H+ [cytoplasm] + 22 ADP [cytoplasm] + 22 phosphate [cytoplasm] + KLMA_40103 [endoplasmic reticulum] | several | - | - | -
KLMA_40103_ERADM_sec_Sbh1p_Sss1p_Ssh1p_Cdc48p_Ubx2p_Ufd1p_Npl4p_complex | 8 Ubiquitin for Transfer [cytoplasm] + KLMA_40103_misf_G5 [endoplasmic reticulum] -> 8 Ubiquitin [cytoplasm] + KLMA 40103 misf G6 [cytoplasm] | several | - | - | -
KLMA 40103 mature GLER COPI formation Arf1p Gea1p Gea2p Rer1p Erd2p Cop1p Sec26p Sec27p Sec21p Ret2p Sec28p Ret3p | 2 H2O [cytoplasm] + 2 GTP [cytoplasm] + KLMA 40103 mature[Golgi] [Golgi] -> 2 H+ [cytoplasm] + 2 phosphate [cytoplasm] + 2 GDP [cytoplasm] + KLMA 40103 mature COPI G1 [cytoplasm] | several | - | - | -
KLMA 40103 mature GLER COPI uncoating and fission Rer1p Ret2p Cop1p Sec27p Sec21p Bet1p | KLMA 40103 mature COPI G1 [cytoplasm] -> KLMA_40103_mature [endoplasmic reticulum] | several | - | - | -
KLMA_40103_mature_GLER3_final demand | KLMA_40103_mature [endoplasmic reticulum] -> KLMA_40103_folding [endoplasmic reticulum membrane] | several | - | - | -
r_0375_1_complex_formation | KLMA_40103_folding [endoplasmic reticulum membrane] -> r 0375 1 complex [cytoplasm] | several | - | - | -
Importing KLMA_40110 into m | KLMA 40110 peptide [cytoplasm] -> KLMA 40110 peptide [mitochondrion] | several | - | - | -
export KLMA_40110 subunit from m | KLMA 40110 subunit [mitochondrion] -> KLMA 40110 subunit [cytoplasm] | several | - | - | -
KLMA_40111_Post_translation_PSTA_sec_BIP_NEFS_complex | 10 ATP [cytoplasm] + 10 H2O [cytoplasm] + KLMA 40111 translocate 3 [cytoplasm] -> 10 H+ [cytoplasm] + 10 ADP [cytoplasm] + 10 phosphate [cytoplasm] + KLMA_40111 [endoplasmic reticulum] | several | - | - | -
KLMA_40111_Survaliancecplx formation of misfoled protein_Yos9p_Hrd1p_Hrd3p | 8 Ubiquitin for Transfer [cytoplasm] + KLMA_40111_misf_G5 [endoplasmic reticulum] -> 8 Ubiquitin [cytoplasm] + KLMA 40111 misf G6 [cytoplasm] | several | - | - | -
KLMA 40111 mature LDSV Arf1p Sec3p Sec5p Sec6p Sec8p Sec10p Sec15p Exo70p Exo84p Sec4p Chc1p Clc1p | H2O [cytoplasm] + GTP [cytoplasm] + KLMA 40111 mature[Golgi] [Golgi] -> H+ [cytoplasm] + phosphate [cytoplasm] + GDP [cytoplasm] + KLMA_40111_folding [cell envelope] | several | - | - | -
r_0392_fwd_complex_formation | KLMA_40111_folding [cell envelope] -> r 0392 fwd complex [cytoplasm] | several | - | - | -
r_0392_rvs_complex_formation | KLMA_40111_folding [cell envelope] -> r 0392 rvs complex [cytoplasm] | several | - | - | -
KLMA_40123_Post_translation_PSTA_sec_BIP_NEFS_complex | 16 ATP [cytoplasm] + 16 H2O [cytoplasm] + KLMA 40123 translocate 3 [cytoplasm] -> 16 H+ [cytoplasm] + 16 ADP [cytoplasm] + 16 phosphate [cytoplasm] + KLMA_40123 [endoplasmic reticulum] | several | - | - | -
KLMA_40123_Survaliancecplx formation of misfoled protein_Yos9p_Hrd1p_Hrd3p | 8 Ubiquitin for Transfer [cytoplasm] + KLMA_40123_misf_G5 [endoplasmic reticulum] -> 8 Ubiquitin [cytoplasm] + KLMA 40123 misf G6 [cytoplasm] | several | - | - | -
KLMA 40123 mature LDSV Arf1p Sec3p Sec5p Sec6p Sec8p Sec10p Sec15p Exo70p Exo84p Sec4p Chc1p Clc1p | H2O [cytoplasm] + GTP [cytoplasm] + KLMA 40123 mature[Golgi] [Golgi] -> H+ [cytoplasm] + phosphate [cytoplasm] + GDP [cytoplasm] + KLMA_40123_folding [cell envelope] | several | - | - | -
r_1318_8_complex_formation | KLMA_40123_folding [cell envelope] -> r 1318 8 complex [cytoplasm] | several | - | - | -
r_1319_8_fwd_complex_formation | KLMA_40123_folding [cell envelope] -> r 1319 8 fwd complex [cytoplasm] | several | - | - | -
r_1319_8_rvs_complex_formation | KLMA_40123_folding [cell envelope] -> r 1319 8 rvs complex [cytoplasm] | several | - | - | -
r_1322_3_complex_formation | KLMA_40123_folding [cell envelope] -> r 1322 3 complex [cytoplasm] | several | - | - | -
r_1327_8_complex_formation | KLMA_40123_folding [cell envelope] -> r 1327 8 complex [cytoplasm] | several | - | - | -
r_1330_8_complex_formation | KLMA_40123_folding [cell envelope] -> r 1330 8 complex [cytoplasm] | several | - | - | -
r_1332_3_complex_formation | KLMA_40123_folding [cell envelope] -> r 1332 3 complex [cytoplasm] | several | - | - | -
r_1340_3_complex_formation | KLMA_40123_folding [cell envelope] -> r 1340 3 complex [cytoplasm] | several | - | - | -
r_1342_8_complex_formation | KLMA_40123_folding [cell envelope] -> r 1342 8 complex [cytoplasm] | several | - | - | -
r_1345_3_complex_formation | KLMA_40123_folding [cell envelope] -> r 1345 3 complex [cytoplasm] | several | - | - | -
r_1346_2_fwd_complex_formation | KLMA_40123_folding [cell envelope] -> r 1346 2 fwd complex [cytoplasm] | several | - | - | -
r_1346_2_rvs_complex_formation | KLMA_40123_folding [cell envelope] -> r 1346 2 rvs complex [cytoplasm] | several | - | - | -
r_1354_8_complex_formation | KLMA_40123_folding [cell envelope] -> r 1354 8 complex [cytoplasm] | several | - | - | -
r_1356_6_complex_formation | KLMA_40123_folding [cell envelope] -> r 1356 6 complex [cytoplasm] | several | - | - | -
r_1357_9_complex_formation | KLMA_40123_folding [cell envelope] -> r 1357 9 complex [cytoplasm] | several | - | - | -
r_1359_3_complex_formation | KLMA_40123_folding [cell envelope] -> r 1359 3 complex [cytoplasm] | several | - | - | -
r_1361_8_complex_formation | KLMA_40123_folding [cell envelope] -> r 1361 8 complex [cytoplasm] | several | - | - | -
r_1362_6_complex_formation | KLMA_40123_folding [cell envelope] -> r 1362 6 complex [cytoplasm] | several | - | - | -
r_1363_9_complex_formation | KLMA_40123_folding [cell envelope] -> r 1363 9 complex [cytoplasm] | several | - | - | -
r_1364_8_complex_formation | KLMA_40123_folding [cell envelope] -> r 1364 8 complex [cytoplasm] | several | - | - | -
r_1365_8_complex_formation | KLMA_40123_folding [cell envelope] -> r 1365 8 complex [cytoplasm] | several | - | - | -
r_1367_9_complex_formation | KLMA_40123_folding [cell envelope] -> r 1367 9 complex [cytoplasm] | several | - | - | -
r_1368_6_complex_formation | KLMA_40123_folding [cell envelope] -> r 1368 6 complex [cytoplasm] | several | - | - | -
r_1369_8_complex_formation | KLMA_40123_folding [cell envelope] -> r 1369 8 complex [cytoplasm] | several | - | - | -
r_1370_3_complex_formation | KLMA_40123_folding [cell envelope] -> r 1370 3 complex [cytoplasm] | several | - | - | -
r_1371_8_complex_formation | KLMA_40123_folding [cell envelope] -> r 1371 8 complex [cytoplasm] | several | - | - | -
r_1373_8_complex_formation | KLMA_40123_folding [cell envelope] -> r 1373 8 complex [cytoplasm] | several | - | - | -
r_1374_8_complex_formation | KLMA_40123_folding [cell envelope] -> r 1374 8 complex [cytoplasm] | several | - | - | -
r_1375_8_complex_formation | KLMA_40123_folding [cell envelope] -> r 1375 8 complex [cytoplasm] | several | - | - | -
r_1376_8_complex_formation | KLMA_40123_folding [cell envelope] -> r 1376 8 complex [cytoplasm] | several | - | - | -
r_1377_9_complex_formation | KLMA_40123_folding [cell envelope] -> r 1377 9 complex [cytoplasm] | several | - | - | -
r_1378_9_complex_formation | KLMA_40123_folding [cell envelope] -> r 1378 9 complex [cytoplasm] | several | - | - | -
r_1379_8_complex_formation | KLMA_40123_folding [cell envelope] -> r 1379 8 complex [cytoplasm] | several | - | - | -
r_1401_8_complex_formation | KLMA_40123_folding [cell envelope] -> r 1401 8 complex [cytoplasm] | several | - | - | -
r_1402_8_complex_formation | KLMA_40123_folding [cell envelope] -> r 1402 8 complex [cytoplasm] | several | - | - | -
r_1403_8_complex_formation | KLMA_40123_folding [cell envelope] -> r 1403 8 complex [cytoplasm] | several | - | - | -
r_1420_1_fwd_complex_formation | KLMA_40123_folding [cell envelope] -> r 1420 1 fwd complex [cytoplasm] | several | - | - | -
r_1420_1_rvs_complex_formation | KLMA_40123_folding [cell envelope] -> r 1420 1 rvs complex [cytoplasm] | several | - | - | -
r_1422_1_fwd_complex_formation | KLMA_40123_folding [cell envelope] -> r 1422 1 fwd complex [cytoplasm] | several | - | - | -
r_1422_1_rvs_complex_formation | KLMA_40123_folding [cell envelope] -> r 1422 1 rvs complex [cytoplasm] | several | - | - | -
r_1451_2_fwd_complex_formation | KLMA_40123_folding [cell envelope] -> r 1451 2 fwd complex [cytoplasm] | several | - | - | -
r_1451_2_rvs_complex_formation | KLMA_40123_folding [cell envelope] -> r 1451 2 rvs complex [cytoplasm] | several | - | - | -
r_1453_2_fwd_complex_formation | KLMA_40123_folding [cell envelope] -> r 1453 2 fwd complex [cytoplasm] | several | - | - | -
r_1453_2_rvs_complex_formation | KLMA_40123_folding [cell envelope] -> r 1453 2 rvs complex [cytoplasm] | several | - | - | -
r_1458_2_fwd_complex_formation | KLMA_40123_folding [cell envelope] -> r 1458 2 fwd complex [cytoplasm] | several | - | - | -
r_1458_2_rvs_complex_formation | KLMA_40123_folding [cell envelope] -> r 1458 2 rvs complex [cytoplasm] | several | - | - | -
r_1462_1_fwd_complex_formation | KLMA_40123_folding [cell envelope] -> r 1462 1 fwd complex [cytoplasm] | several | - | - | -
r_1462_1_rvs_complex_formation | KLMA_40123_folding [cell envelope] -> r 1462 1 rvs complex [cytoplasm] | several | - | - | -
r_1463_1_fwd_complex_formation | KLMA_40123_folding [cell envelope] -> r 1463 1 fwd complex [cytoplasm] | several | - | - | -
r_1463_1_rvs_complex_formation | KLMA_40123_folding [cell envelope] -> r 1463 1 rvs complex [cytoplasm] | several | - | - | -
KLMA_40126 Signal peptidase | H2O [cytoplasm] + KLMA 40126 translocate 3 [cytoplasm] -> KLMA_40126 [endoplasmic reticulum] + KLMA_40126_sp [endoplasmic reticulum] | several | - | - | -
KLMA_40126_ERNG_NG_OSTC_complex ER N-glycosylation | Glucose(3)Mannose(9)GlucoseNAc(2)-PP-dolichol [endoplasmic reticulum] + KLMA_40126 [endoplasmic reticulum] -> dolichyl phosphate[endoplasmic reticulum] + KLMA_40126_G3M9 [endoplasmic reticulum] | several | - | - | -
KLMA_40126_export sp to cytosol | KLMA_40126_sp [endoplasmic reticulum] -> KLMA 40126 sp [cytoplasm] | several | - | - | -
KLMA 40126 M9 ERADM sec Sbh1p Sss1p Ssh1p Cdc48p Ubx2p Ufd1p Npl4p complex | 8 Ubiquitin for Transfer [cytoplasm] + KLMA_40126_M9_misf_G5 [endoplasmic reticulum] -> 8 Ubiquitin [cytoplasm] + KLMA 40126 M9 misf G6 [cytoplasm] | several | - | - | -
KLMA 40126 M9 ERAD sec Dsk2p Rad23p Png1p Uba1p complex | KLMA 40126 M9 misf G6 [cytoplasm] -> 2 N-acetyl-alpha-D-glucosamine 1-phosphate [cytoplasm] + 7 D-mannose [endoplasmic reticulum] + KLMA 40126 misfolding [cytoplasm] | several | - | - | -
KLMA 40126 M8 GNG M3GNA4G2S2 mature GLER COPI formation Arf1p Gea1p Gea2p Rer1p Erd2p Cop1p Sec26p Sec27p Sec21p Ret2p Sec28p Ret3p | 2 H2O [cytoplasm] + 2 GTP [cytoplasm] + KLMA 40126 M8 GNG M3GNA4G2S2 mature[Golgi] [Golgi] -> 2 H+ [cytoplasm] + 2 phosphate [cytoplasm] + 2 GDP [cytoplasm] + KLMA 40126 M8 GNG M3GNA4G2S2 mature COPI G1 [cytoplasm] | several | - | - | -
KLMA 40126 M8 GNG M3GNA4G2S2 mature GLER COPI uncoating and fission Rer1p Ret2p Cop1p Sec27p Sec21p Bet1p | KLMA 40126 M8 GNG M3GNA4G2S2 mature COPI G1 [cytoplasm] -> KLMA_40126_mature [endoplasmic reticulum] | several | - | - | -
KLMA_40126_M8_GNG_M3GNA4G2S2_mature_GLER3_final demand | KLMA_40126_mature [endoplasmic reticulum] -> KLMA_40126_folding [endoplasmic reticulum membrane] | several | - | - | -
r_0874_fwd_complex_formation | KLMA_40126_folding [endoplasmic reticulum membrane] + KLMA_50144_folding [endoplasmic reticulum] -> r 0874 fwd complex [cytoplasm] | several | - | - | -
r_0874_rvs_complex_formation | KLMA_40126_folding [endoplasmic reticulum membrane] + KLMA_50144_folding [endoplasmic reticulum] -> r 0874 rvs complex [cytoplasm] | several | - | - | -
Importing KLMA_40139 into m | KLMA 40139 peptide [cytoplasm] -> KLMA 40139 peptide [mitochondrion] | several | - | - | -
export KLMA_40139 subunit from m | KLMA 40139 subunit [mitochondrion] -> KLMA 40139 subunit [cytoplasm] | several | - | - | -
KLMA_40147_Post_translation_PSTA_sec_BIP_NEFS_complex | 23 ATP [cytoplasm] + 23 H2O [cytoplasm] + KLMA 40147 translocate 3 [cytoplasm] -> 23 H+ [cytoplasm] + 23 ADP [cytoplasm] + 23 phosphate [cytoplasm] + KLMA_40147 [endoplasmic reticulum] | several | - | - | -
KLMA_40147_Survaliancecplx formation of misfoled protein_Yos9p_Hrd1p_Hrd3p | 8 Ubiquitin for Transfer [cytoplasm] + KLMA_40147_misf_G5 [endoplasmic reticulum] -> 8 Ubiquitin [cytoplasm] + KLMA 40147 misf G6 [cytoplasm] | several | - | - | -
KLMA 40147 mature LDSV Arf1p Sec3p Sec5p Sec6p Sec8p Sec10p Sec15p Exo70p Exo84p Sec4p Chc1p Clc1p | H2O [cytoplasm] + GTP [cytoplasm] + KLMA 40147 mature[Golgi] [Golgi] -> H+ [cytoplasm] + phosphate [cytoplasm] + GDP [cytoplasm] + KLMA_40147_folding [cell envelope] | several | - | - | -
r_1393_2_complex_formation | KLMA_40147_folding [cell envelope] -> r 1393 2 complex [cytoplasm] | several | - | - | -
r_1427_2_fwd_complex_formation | KLMA_40147_folding [cell envelope] -> r 1427 2 fwd complex [cytoplasm] | several | - | - | -
r_1427_2_rvs_complex_formation | KLMA_40147_folding [cell envelope] -> r 1427 2 rvs complex [cytoplasm] | several | - | - | -
r_1443_2_fwd_complex_formation | KLMA_40147_folding [cell envelope] -> r 1443 2 fwd complex [cytoplasm] | several | - | - | -
r_1443_2_rvs_complex_formation | KLMA_40147_folding [cell envelope] -> r 1443 2 rvs complex [cytoplasm] | several | - | - | -
r_1708_10_fwd_complex_formation | KLMA_40147_folding [cell envelope] -> r 1708 10 fwd complex [cytoplasm] | several | - | - | -
r_1708_10_rvs_complex_formation | KLMA_40147_folding [cell envelope] -> r 1708 10 rvs complex [cytoplasm] | several | - | - | -
KLMA_40152_Post_translation_PSTB_sec_Get1_Get2_complex | KLMA 40152 translocate 2 [cytoplasm] -> KLMA_40152 [endoplasmic reticulum] | several | - | - | -
KLMA_40152_GPI_G6_M9_Survaliancecplx formation of misfoled protein_Yos9p_Hrd1p_Hrd3p | 8 Ubiquitin for Transfer [cytoplasm] + KLMA_40152_GPI_G6_M9_misf_G5 [endoplasmic reticulum] -> 8 Ubiquitin [cytoplasm] + KLMA 40152 GPI G6 M9 misf G6 [cytoplasm] | several | - | - | -
KLMA 40152 GPI G6 M9 ERAD sec Dsk2p Rad23p Png1p Uba1p complex | KLMA 40152 GPI G6 M9 misf G6 [cytoplasm] -> 4 N-acetyl-alpha-D-glucosamine 1-phosphate [cytoplasm] + 14 D-mannose [endoplasmic reticulum] + KLMA 40152 misfolding [cytoplasm] | several | - | - | -
KLMA 40152 GPI G6 M8 GNG M3GNA4G2S2 mature CPYI Gga1p Gga2p Arf1p Apl4p Apl2p Apm1p Aps1p Chc1p Clc1p Pep12p Vps45p Vps5p Swa2p | 4 H2O [cytoplasm] + 4 GTP [cytoplasm] + KLMA 40152 GPI G6 M8 GNG M3GNA4G2S2 mature[Golgi] [Golgi] -> 4 H+ [cytoplasm] + 4 phosphate [cytoplasm] + 4 GDP [cytoplasm] + KLMA 40152 GPI G6 M8 GNG M3GNA4G2S2 mature CPY G1 [vacuole] | several | - | - | -
KLMA 40152 GPI G6 M8 GNG M3GNA4G2S2 mature CPYII Vps4p Vps27p Apl6p Aps3p Apm3p Apl5p Vam3p | ATP [cytoplasm] + H2O [cytoplasm] + KLMA 40152 GPI G6 M8 GNG M3GNA4G2S2 mature CPY G1 [vacuole] -> H+ [cytoplasm] + ADP [cytoplasm] + phosphate [cytoplasm] + KLMA 40152 folding [vacuole] | several | - | - | -
r_1567_1_complex_formation | KLMA 40152 folding [vacuole] -> r 1567 1 complex [cytoplasm] | several | - | - | -
r_1627_1_complex_formation | KLMA 40152 folding [vacuole] -> r 1627 1 complex [cytoplasm] | several | - | - | -
r_1645_1_complex_formation | KLMA 40152 folding [vacuole] -> r 1645 1 complex [cytoplasm] | several | - | - | -
r_1652_1_complex_formation | KLMA 40152 folding [vacuole] -> r 1652 1 complex [cytoplasm] | several | - | - | -
r_1656_1_complex_formation | KLMA 40152 folding [vacuole] -> r 1656 1 complex [cytoplasm] | several | - | - | -
r_1680_1_complex_formation | KLMA 40152 folding [vacuole] -> r 1680 1 complex [cytoplasm] | several | - | - | -
KLMA_40176 Signal peptidase | H2O [cytoplasm] + KLMA 40176 translocate 3 [cytoplasm] -> KLMA_40176 [endoplasmic reticulum] + KLMA_40176_sp [endoplasmic reticulum] | several | - | - | -
KLMA_40176_OG_EROG_Pmt2p_Pmt5p_Pmt1p_Pmt6p_Pmt4p_Pmt3p_complex ER O-glycosylation | 2 dolichyl D-mannosyl phosphate [endoplasmic reticulum] + KLMA_40176 [endoplasmic reticulum] -> 2 dolichyl phosphate[endoplasmic reticulum] + KLMA_40176_OG_M1 [endoplasmic reticulum] | several | - | - | -
KLMA_40176_OG_M1_ERNG_NG_OSTC_complex ER N-glycosylation | 11 Glucose(3)Mannose(9)GlucoseNAc(2)-PP-dolichol [endoplasmic reticulum] + KLMA_40176_OG_M1 [endoplasmic reticulum] -> 11 dolichyl phosphate[endoplasmic reticulum] + KLMA_40176_OG_M1_G3M9 [endoplasmic reticulum] | several | - | - | -
KLMA_40176_export sp to cytosol | KLMA_40176_sp [endoplasmic reticulum] -> KLMA 40176 sp [cytoplasm] | several | - | - | -
KLMA_40176_OG_M1_M9_Survaliancecplx formation of misfoled protein_Yos9p_Hrd1p_Hrd3p | 8 Ubiquitin for Transfer [cytoplasm] + KLMA_40176_OG_M1_M9_misf_G5 [endoplasmic reticulum] -> 8 Ubiquitin [cytoplasm] + KLMA 40176 OG M1 M9 misf G6 [cytoplasm] | several | - | - | -
KLMA 40176 OG M1 M9 ERAD sec Dsk2p Rad23p Png1p Uba1p complex | KLMA 40176 OG M1 M9 misf G6 [cytoplasm] -> 22 N-acetyl-alpha-D-glucosamine 1-phosphate [cytoplasm] + 79 D-mannose [endoplasmic reticulum] + KLMA 40176 misfolding [cytoplasm] | several | - | - | -
KLMA 40176 OG M1 M8 GNG M3GNA4G2S2 GOG G2 mature LDSV Arf1p Sec3p Sec5p Sec6p Sec8p Sec10p Sec15p Exo70p Exo84p Sec4p Chc1p Clc1p | H2O [cytoplasm] + GTP [cytoplasm] + KLMA 40176 OG M1 M8 GNG M3GNA4G2S2 GOG G2 mature[Golgi] [Golgi] -> H+ [cytoplasm] + phosphate [cytoplasm] + GDP [cytoplasm] + KLMA_40176_folding [cell envelope] | several | - | - | -
r_1243_10_complex_formation | KLMA_40176_folding [cell envelope] -> r 1243 10 complex [cytoplasm] | several | - | - | -
r_1256_11_complex_formation | KLMA_40176_folding [cell envelope] -> r 1256 11 complex [cytoplasm] | several | - | - | -
r_1297_10_complex_formation | KLMA_40176_folding [cell envelope] -> r 1297 10 complex [cytoplasm] | several | - | - | -
Importing KLMA_40178 into mm | KLMA 40178 peptide [cytoplasm] -> KLMA_40178_peptide [mitochondrial membrane] | several | - | - | -
export KLMA_40178 subunit from mm | KLMA_40178_subunit [mitochondrial membrane] -> KLMA 40178 subunit [cytoplasm] | several | - | - | -
KLMA_40179 Signal peptidase | H2O [cytoplasm] + KLMA 40179 translocate 3 [cytoplasm] -> KLMA_40179 [endoplasmic reticulum] + KLMA_40179_sp [endoplasmic reticulum] | several | - | - | -
KLMA_40179_OG_EROG_Pmt2p_Pmt5p_Pmt1p_Pmt6p_Pmt4p_Pmt3p_complex ER O-glycosylation | dolichyl D-mannosyl phosphate [endoplasmic reticulum] + KLMA_40179 [endoplasmic reticulum] -> dolichyl phosphate[endoplasmic reticulum] + KLMA_40179_OG_M1 [endoplasmic reticulum] | several | - | - | -
KLMA_40179_export sp to cytosol | KLMA_40179_sp [endoplasmic reticulum] -> KLMA 40179 sp [cytoplasm] | several | - | - | -
KLMA_40179_OG_M1_Survaliancecplx formation of misfoled protein_Yos9p_Hrd1p_Hrd3p | 8 Ubiquitin for Transfer [cytoplasm] + KLMA_40179_OG_M1_misf_G5 [endoplasmic reticulum] -> 8 Ubiquitin [cytoplasm] + KLMA 40179 OG M1 misf G6 [cytoplasm] | several | - | - | -
KLMA 40179 OG M1 ERAD sec Dsk2p Rad23p Png1p Uba1p complex | KLMA 40179 OG M1 misf G6 [cytoplasm] -> D-mannose [endoplasmic reticulum] + KLMA 40179 misfolding [cytoplasm] | several | - | - | -
KLMA 40179 OG M1 GOG G2 mature LDSV Arf1p Sec3p Sec5p Sec6p Sec8p Sec10p Sec15p Exo70p Exo84p Sec4p Chc1p Clc1p | H2O [cytoplasm] + GTP [cytoplasm] + KLMA 40179 OG M1 GOG G2 mature[Golgi] [Golgi] -> H+ [cytoplasm] + phosphate [cytoplasm] + GDP [cytoplasm] + KLMA_40179_folding [cell envelope] | several | - | - | -
r_0348_1_complex_formation | KLMA_40179_folding [cell envelope] -> r 0348 1 complex [cytoplasm] | several | - | - | -
r_0361_1_complex_formation | KLMA_40179_folding [cell envelope] -> r 0361 1 complex [cytoplasm] | several | - | - | -
r_0382_1_complex_formation | KLMA_40179_folding [cell envelope] -> r 0382 1 complex [cytoplasm] | several | - | - | -
r_0384_1_fwd_complex_formation | KLMA_40179_folding [cell envelope] -> r 0384 1 fwd complex [cytoplasm] | several | - | - | -
r_0384_1_rvs_complex_formation | KLMA_40179_folding [cell envelope] -> r 0384 1 rvs complex [cytoplasm] | several | - | - | -
r_0385_1_fwd_complex_formation | KLMA_40179_folding [cell envelope] -> r 0385 1 fwd complex [cytoplasm] | several | - | - | -
r_0385_1_rvs_complex_formation | KLMA_40179_folding [cell envelope] -> r 0385 1 rvs complex [cytoplasm] | several | - | - | -
KLMA_40217 Signal peptidase | H2O [cytoplasm] + KLMA 40217 translocate 3 [cytoplasm] -> KLMA_40217 [endoplasmic reticulum] + KLMA_40217_sp [endoplasmic reticulum] | several | - | - | -
KLMA_40217_OG_EROG_Pmt2p_Pmt5p_Pmt1p_Pmt6p_Pmt4p_Pmt3p_complex ER O-glycosylation | dolichyl D-mannosyl phosphate [endoplasmic reticulum] + KLMA_40217 [endoplasmic reticulum] -> dolichyl phosphate[endoplasmic reticulum] + KLMA_40217_OG_M1 [endoplasmic reticulum] | several | - | - | -
KLMA_40217_OG_M1_ERNG_NG_OSTC_complex ER N-glycosylation | 5 Glucose(3)Mannose(9)GlucoseNAc(2)-PP-dolichol [endoplasmic reticulum] + KLMA_40217_OG_M1 [endoplasmic reticulum] -> 5 dolichyl phosphate[endoplasmic reticulum] + KLMA_40217_OG_M1_G3M9 [endoplasmic reticulum] | several | - | - | -
KLMA_40217_export sp to cytosol | KLMA_40217_sp [endoplasmic reticulum] -> KLMA 40217 sp [cytoplasm] | several | - | - | -
KLMA_40217_OG_M1_M9_Survaliancecplx formation of misfoled protein_Yos9p_Hrd1p_Hrd3p | 8 Ubiquitin for Transfer [cytoplasm] + KLMA_40217_OG_M1_M9_misf_G5 [endoplasmic reticulum] -> 8 Ubiquitin [cytoplasm] + KLMA 40217 OG M1 M9 misf G6 [cytoplasm] | several | - | - | -
KLMA 40217 OG M1 M9 ERAD sec Dsk2p Rad23p Png1p Uba1p complex | KLMA 40217 OG M1 M9 misf G6 [cytoplasm] -> 10 N-acetyl-alpha-D-glucosamine 1-phosphate [cytoplasm] + 36 D-mannose [endoplasmic reticulum] + KLMA 40217 misfolding [cytoplasm] | several | - | - | -
KLMA 40217 OG M1 M8 GNG M3GNA4G2S2 GOG G2 mature LDSV Arf1p Sec3p Sec5p Sec6p Sec8p Sec10p Sec15p Exo70p Exo84p Sec4p Chc1p Clc1p | H2O [cytoplasm] + GTP [cytoplasm] + KLMA 40217 OG M1 M8 GNG M3GNA4G2S2 GOG G2 mature[Golgi] [Golgi] -> H+ [cytoplasm] + phosphate [cytoplasm] + GDP [cytoplasm] + KLMA_40217_folding [cell envelope] | several | - | - | -
r_0121_1_complex_formation | KLMA_40217_folding [cell envelope] -> r 0121 1 complex [cytoplasm] | several | - | - | -
Importing KLMA_40238 into m | KLMA 40238 peptide [cytoplasm] -> KLMA 40238 peptide [mitochondrion] | several | - | - | -
export KLMA_40238 subunit from m | KLMA 40238 subunit [mitochondrion] -> KLMA 40238 subunit [cytoplasm] | several | - | - | -
KLMA_40244_Post_translation_PSTA_sec_BIP_NEFS_complex | 37 ATP [cytoplasm] + 37 H2O [cytoplasm] + KLMA 40244 translocate 3 [cytoplasm] -> 37 H+ [cytoplasm] + 37 ADP [cytoplasm] + 37 phosphate [cytoplasm] + KLMA_40244 [endoplasmic reticulum] | several | - | - | -
KLMA_40244_Survaliancecplx formation of misfoled protein_Yos9p_Hrd1p_Hrd3p | 8 Ubiquitin for Transfer [cytoplasm] + KLMA_40244_misf_G5 [endoplasmic reticulum] -> 8 Ubiquitin [cytoplasm] + KLMA 40244 misf G6 [cytoplasm] | several | - | - | -
KLMA 40244 mature LDSV Arf1p Sec3p Sec5p Sec6p Sec8p Sec10p Sec15p Exo70p Exo84p Sec4p Chc1p Clc1p | H2O [cytoplasm] + GTP [cytoplasm] + KLMA 40244 mature[Golgi] [Golgi] -> H+ [cytoplasm] + phosphate [cytoplasm] + GDP [cytoplasm] + KLMA_40244_folding [cell envelope] | several | - | - | -
r_1220_3_complex_formation | KLMA_40244_folding [cell envelope] -> r 1220 3 complex [cytoplasm] | several | - | - | -
r_1221_2_complex_formation | KLMA_40244_folding [cell envelope] -> r 1221 2 complex [cytoplasm] | several | - | - | -
r_1224_2_complex_formation | KLMA_40244_folding [cell envelope] -> r 1224 2 complex [cytoplasm] | several | - | - | -
r_1226_2_complex_formation | KLMA_40244_folding [cell envelope] -> r 1226 2 complex [cytoplasm] | several | - | - | -
r_1233_2_complex_formation | KLMA_40244_folding [cell envelope] -> r 1233 2 complex [cytoplasm] | several | - | - | -
r_1235_2_complex_formation | KLMA_40244_folding [cell envelope] -> r 1235 2 complex [cytoplasm] | several | - | - | -
r_1237_2_complex_formation | KLMA_40244_folding [cell envelope] -> r 1237 2 complex [cytoplasm] | several | - | - | -
r_1238_3_complex_formation | KLMA_40244_folding [cell envelope] -> r 1238 3 complex [cytoplasm] | several | - | - | -
r_1239_2_complex_formation | KLMA_40244_folding [cell envelope] -> r 1239 2 complex [cytoplasm] | several | - | - | -
r_1243_5_complex_formation | KLMA_40244_folding [cell envelope] -> r 1243 5 complex [cytoplasm] | several | - | - | -
r_1244_3_complex_formation | KLMA_40244_folding [cell envelope] -> r 1244 3 complex [cytoplasm] | several | - | - | -
r_1245_2_complex_formation | KLMA_40244_folding [cell envelope] -> r 1245 2 complex [cytoplasm] | several | - | - | -
r_1246_3_complex_formation | KLMA_40244_folding [cell envelope] -> r 1246 3 complex [cytoplasm] | several | - | - | -
r_1247_2_complex_formation | KLMA_40244_folding [cell envelope] -> r 1247 2 complex [cytoplasm] | several | - | - | -
r_1248_6_complex_formation | KLMA_40244_folding [cell envelope] -> r 1248 6 complex [cytoplasm] | several | - | - | -
r_1249_2_complex_formation | KLMA_40244_folding [cell envelope] -> r 1249 2 complex [cytoplasm] | several | - | - | -
r_1250_3_complex_formation | KLMA_40244_folding [cell envelope] -> r 1250 3 complex [cytoplasm] | several | - | - | -
r_1251_2_complex_formation | KLMA_40244_folding [cell envelope] -> r 1251 2 complex [cytoplasm] | several | - | - | -
r_1252_3_complex_formation | KLMA_40244_folding [cell envelope] -> r 1252 3 complex [cytoplasm] | several | - | - | -
r_1253_2_complex_formation | KLMA_40244_folding [cell envelope] -> r 1253 2 complex [cytoplasm] | several | - | - | -
r_1254_3_complex_formation | KLMA_40244_folding [cell envelope] -> r 1254 3 complex [cytoplasm] | several | - | - | -
r_1255_2_complex_formation | KLMA_40244_folding [cell envelope] -> r 1255 2 complex [cytoplasm] | several | - | - | -
r_1256_6_complex_formation | KLMA_40244_folding [cell envelope] -> r 1256 6 complex [cytoplasm] | several | - | - | -
r_1257_2_complex_formation | KLMA_40244_folding [cell envelope] -> r 1257 2 complex [cytoplasm] | several | - | - | -
r_1258_3_complex_formation | KLMA_40244_folding [cell envelope] -> r 1258 3 complex [cytoplasm] | several | - | - | -
r_1259_2_complex_formation | KLMA_40244_folding [cell envelope] -> r 1259 2 complex [cytoplasm] | several | - | - | -
r_1260_6_complex_formation | KLMA_40244_folding [cell envelope] -> r 1260 6 complex [cytoplasm] | several | - | - | -
r_1261_2_complex_formation | KLMA_40244_folding [cell envelope] -> r 1261 2 complex [cytoplasm] | several | - | - | -
r_1262_3_complex_formation | KLMA_40244_folding [cell envelope] -> r 1262 3 complex [cytoplasm] | several | - | - | -
r_1263_2_complex_formation | KLMA_40244_folding [cell envelope] -> r 1263 2 complex [cytoplasm] | several | - | - | -
r_1264_3_complex_formation | KLMA_40244_folding [cell envelope] -> r 1264 3 complex [cytoplasm] | several | - | - | -
r_1265_2_complex_formation | KLMA_40244_folding [cell envelope] -> r 1265 2 complex [cytoplasm] | several | - | - | -
r_1266_3_complex_formation | KLMA_40244_folding [cell envelope] -> r 1266 3 complex [cytoplasm] | several | - | - | -
r_1267_2_complex_formation | KLMA_40244_folding [cell envelope] -> r 1267 2 complex [cytoplasm] | several | - | - | -
r_1268_3_complex_formation | KLMA_40244_folding [cell envelope] -> r 1268 3 complex [cytoplasm] | several | - | - | -
r_1269_2_complex_formation | KLMA_40244_folding [cell envelope] -> r 1269 2 complex [cytoplasm] | several | - | - | -
r_1270_3_complex_formation | KLMA_40244_folding [cell envelope] -> r 1270 3 complex [cytoplasm] | several | - | - | -
r_1271_2_complex_formation | KLMA_40244_folding [cell envelope] -> r 1271 2 complex [cytoplasm] | several | - | - | -
r_1272_3_complex_formation | KLMA_40244_folding [cell envelope] -> r 1272 3 complex [cytoplasm] | several | - | - | -
r_1273_2_complex_formation | KLMA_40244_folding [cell envelope] -> r 1273 2 complex [cytoplasm] | several | - | - | -
r_1274_3_complex_formation | KLMA_40244_folding [cell envelope] -> r 1274 3 complex [cytoplasm] | several | - | - | -
r_1275_2_complex_formation | KLMA_40244_folding [cell envelope] -> r 1275 2 complex [cytoplasm] | several | - | - | -
r_1282_3_complex_formation | KLMA_40244_folding [cell envelope] -> r 1282 3 complex [cytoplasm] | several | - | - | -
r_1283_2_complex_formation | KLMA_40244_folding [cell envelope] -> r 1283 2 complex [cytoplasm] | several | - | - | -
r_1284_3_complex_formation | KLMA_40244_folding [cell envelope] -> r 1284 3 complex [cytoplasm] | several | - | - | -
r_1285_2_complex_formation | KLMA_40244_folding [cell envelope] -> r 1285 2 complex [cytoplasm] | several | - | - | -
r_1293_2_complex_formation | KLMA_40244_folding [cell envelope] -> r 1293 2 complex [cytoplasm] | several | - | - | -
r_1294_3_complex_formation | KLMA_40244_folding [cell envelope] -> r 1294 3 complex [cytoplasm] | several | - | - | -
r_1295_2_complex_formation | KLMA_40244_folding [cell envelope] -> r 1295 2 complex [cytoplasm] | several | - | - | -
r_1297_5_complex_formation | KLMA_40244_folding [cell envelope] -> r 1297 5 complex [cytoplasm] | several | - | - | -
KLMA_40245_Post_translation_PSTA_sec_BIP_NEFS_complex | 38 ATP [cytoplasm] + 38 H2O [cytoplasm] + KLMA 40245 translocate 3 [cytoplasm] -> 38 H+ [cytoplasm] + 38 ADP [cytoplasm] + 38 phosphate [cytoplasm] + KLMA_40245 [endoplasmic reticulum] | several | - | - | -
KLMA_40245_Survaliancecplx formation of misfoled protein_Yos9p_Hrd1p_Hrd3p | 8 Ubiquitin for Transfer [cytoplasm] + KLMA_40245_misf_G5 [endoplasmic reticulum] -> 8 Ubiquitin [cytoplasm] + KLMA 40245 misf G6 [cytoplasm] | several | - | - | -
KLMA 40245 mature LDSV Arf1p Sec3p Sec5p Sec6p Sec8p Sec10p Sec15p Exo70p Exo84p Sec4p Chc1p Clc1p | H2O [cytoplasm] + GTP [cytoplasm] + KLMA 40245 mature[Golgi] [Golgi] -> H+ [cytoplasm] + phosphate [cytoplasm] + GDP [cytoplasm] + KLMA_40245_folding [cell envelope] | several | - | - | -
r_1220_4_complex_formation | KLMA_40245_folding [cell envelope] -> r 1220 4 complex [cytoplasm] | several | - | - | -
r_1221_3_complex_formation | KLMA_40245_folding [cell envelope] -> r 1221 3 complex [cytoplasm] | several | - | - | -
r_1224_3_complex_formation | KLMA_40245_folding [cell envelope] -> r 1224 3 complex [cytoplasm] | several | - | - | -
r_1226_3_complex_formation | KLMA_40245_folding [cell envelope] -> r 1226 3 complex [cytoplasm] | several | - | - | -
r_1233_3_complex_formation | KLMA_40245_folding [cell envelope] -> r 1233 3 complex [cytoplasm] | several | - | - | -
r_1235_3_complex_formation | KLMA_40245_folding [cell envelope] -> r 1235 3 complex [cytoplasm] | several | - | - | -
r_1237_3_complex_formation | KLMA_40245_folding [cell envelope] -> r 1237 3 complex [cytoplasm] | several | - | - | -
r_1238_4_complex_formation | KLMA_40245_folding [cell envelope] -> r 1238 4 complex [cytoplasm] | several | - | - | -
r_1239_3_complex_formation | KLMA_40245_folding [cell envelope] -> r 1239 3 complex [cytoplasm] | several | - | - | -
r_1243_6_complex_formation | KLMA_40245_folding [cell envelope] -> r 1243 6 complex [cytoplasm] | several | - | - | -
r_1244_4_complex_formation | KLMA_40245_folding [cell envelope] -> r 1244 4 complex [cytoplasm] | several | - | - | -
r_1245_3_complex_formation | KLMA_40245_folding [cell envelope] -> r 1245 3 complex [cytoplasm] | several | - | - | -
r_1246_4_complex_formation | KLMA_40245_folding [cell envelope] -> r 1246 4 complex [cytoplasm] | several | - | - | -
r_1247_3_complex_formation | KLMA_40245_folding [cell envelope] -> r 1247 3 complex [cytoplasm] | several | - | - | -
r_1248_7_complex_formation | KLMA_40245_folding [cell envelope] -> r 1248 7 complex [cytoplasm] | several | - | - | -
r_1249_3_complex_formation | KLMA_40245_folding [cell envelope] -> r 1249 3 complex [cytoplasm] | several | - | - | -
r_1250_4_complex_formation | KLMA_40245_folding [cell envelope] -> r 1250 4 complex [cytoplasm] | several | - | - | -
r_1251_3_complex_formation | KLMA_40245_folding [cell envelope] -> r 1251 3 complex [cytoplasm] | several | - | - | -
r_1252_4_complex_formation | KLMA_40245_folding [cell envelope] -> r 1252 4 complex [cytoplasm] | several | - | - | -
r_1253_3_complex_formation | KLMA_40245_folding [cell envelope] -> r 1253 3 complex [cytoplasm] | several | - | - | -
r_1254_4_complex_formation | KLMA_40245_folding [cell envelope] -> r 1254 4 complex [cytoplasm] | several | - | - | -
r_1255_3_complex_formation | KLMA_40245_folding [cell envelope] -> r 1255 3 complex [cytoplasm] | several | - | - | -
r_1256_7_complex_formation | KLMA_40245_folding [cell envelope] -> r 1256 7 complex [cytoplasm] | several | - | - | -
r_1257_3_complex_formation | KLMA_40245_folding [cell envelope] -> r 1257 3 complex [cytoplasm] | several | - | - | -
r_1258_4_complex_formation | KLMA_40245_folding [cell envelope] -> r 1258 4 complex [cytoplasm] | several | - | - | -
r_1259_3_complex_formation | KLMA_40245_folding [cell envelope] -> r 1259 3 complex [cytoplasm] | several | - | - | -
r_1260_7_complex_formation | KLMA_40245_folding [cell envelope] -> r 1260 7 complex [cytoplasm] | several | - | - | -
r_1261_3_complex_formation | KLMA_40245_folding [cell envelope] -> r 1261 3 complex [cytoplasm] | several | - | - | -
r_1262_4_complex_formation | KLMA_40245_folding [cell envelope] -> r 1262 4 complex [cytoplasm] | several | - | - | -
r_1263_3_complex_formation | KLMA_40245_folding [cell envelope] -> r 1263 3 complex [cytoplasm] | several | - | - | -
r_1264_4_complex_formation | KLMA_40245_folding [cell envelope] -> r 1264 4 complex [cytoplasm] | several | - | - | -
r_1265_3_complex_formation | KLMA_40245_folding [cell envelope] -> r 1265 3 complex [cytoplasm] | several | - | - | -
r_1266_4_complex_formation | KLMA_40245_folding [cell envelope] -> r 1266 4 complex [cytoplasm] | several | - | - | -
r_1267_3_complex_formation | KLMA_40245_folding [cell envelope] -> r 1267 3 complex [cytoplasm] | several | - | - | -
r_1268_4_complex_formation | KLMA_40245_folding [cell envelope] -> r 1268 4 complex [cytoplasm] | several | - | - | -
r_1269_3_complex_formation | KLMA_40245_folding [cell envelope] -> r 1269 3 complex [cytoplasm] | several | - | - | -
r_1270_4_complex_formation | KLMA_40245_folding [cell envelope] -> r 1270 4 complex [cytoplasm] | several | - | - | -
r_1271_3_complex_formation | KLMA_40245_folding [cell envelope] -> r 1271 3 complex [cytoplasm] | several | - | - | -
r_1272_4_complex_formation | KLMA_40245_folding [cell envelope] -> r 1272 4 complex [cytoplasm] | several | - | - | -
r_1273_3_complex_formation | KLMA_40245_folding [cell envelope] -> r 1273 3 complex [cytoplasm] | several | - | - | -
r_1274_4_complex_formation | KLMA_40245_folding [cell envelope] -> r 1274 4 complex [cytoplasm] | several | - | - | -
r_1275_3_complex_formation | KLMA_40245_folding [cell envelope] -> r 1275 3 complex [cytoplasm] | several | - | - | -
r_1282_4_complex_formation | KLMA_40245_folding [cell envelope] -> r 1282 4 complex [cytoplasm] | several | - | - | -
r_1283_3_complex_formation | KLMA_40245_folding [cell envelope] -> r 1283 3 complex [cytoplasm] | several | - | - | -
r_1284_4_complex_formation | KLMA_40245_folding [cell envelope] -> r 1284 4 complex [cytoplasm] | several | - | - | -
r_1285_3_complex_formation | KLMA_40245_folding [cell envelope] -> r 1285 3 complex [cytoplasm] | several | - | - | -
r_1293_3_complex_formation | KLMA_40245_folding [cell envelope] -> r 1293 3 complex [cytoplasm] | several | - | - | -
r_1294_4_complex_formation | KLMA_40245_folding [cell envelope] -> r 1294 4 complex [cytoplasm] | several | - | - | -
r_1295_3_complex_formation | KLMA_40245_folding [cell envelope] -> r 1295 3 complex [cytoplasm] | several | - | - | -
r_1297_6_complex_formation | KLMA_40245_folding [cell envelope] -> r 1297 6 complex [cytoplasm] | several | - | - | -
KLMA_40257 Signal peptidase | H2O [cytoplasm] + KLMA 40257 translocate 3 [cytoplasm] -> KLMA_40257 [endoplasmic reticulum] + KLMA_40257_sp [endoplasmic reticulum] | several | - | - | -
KLMA_40257_ERNG_NG_OSTC_complex ER N-glycosylation | 2 Glucose(3)Mannose(9)GlucoseNAc(2)-PP-dolichol [endoplasmic reticulum] + KLMA_40257 [endoplasmic reticulum] -> 2 dolichyl phosphate[endoplasmic reticulum] + KLMA_40257_G3M9 [endoplasmic reticulum] | several | - | - | -
KLMA_40257_export sp to cytosol | KLMA_40257_sp [endoplasmic reticulum] -> KLMA 40257 sp [cytoplasm] | several | - | - | -
KLMA 40257 M9 ERADM sec Sbh1p Sss1p Ssh1p Cdc48p Ubx2p Ufd1p Npl4p complex | 8 Ubiquitin for Transfer [cytoplasm] + KLMA_40257_M9_misf_G5 [endoplasmic reticulum] -> 8 Ubiquitin [cytoplasm] + KLMA 40257 M9 misf G6 [cytoplasm] | several | - | - | -

Subsystem: Transport